One subsystem of Model Exported from COBRA Toolbox (egreen18/LrGG_GEM), a genome-scale metabolic model of an organism or community that the file does not name: 11 reactions and 11 genes.
The model file names no subsystems; reactions are grouped by the subsystem or pathway that their identifiers have in BiGG, VMH, KEGG or MetaCyc, so a group may be only a fragment of its pathway.

1. Allantoate amidinohydrolase  reversible, EC 3.5.3.4
   H2O + Allantoate <=> Urea + (-)-Ureidoglycolate  (cytosol)

2. Histidinol-phosphatase, EC 3.1.3.15
   H2O + L-Histidinol phosphate => Phosphate + L-Histidinol  (cytosol)
   Genes: COBRAProtein377

3. Histidinol dehydrogenase, EC 1.1.1.23
   H2O + 2 NAD+ + L-Histidinol => 3 H+ + 2 NADH + L-Histidine  (cytosol)
   Genes: COBRAProtein376

4. N-Formyl-L-glutamate amidohydrolase, EC 3.5.1.68
   H2O + N-Formyl-L-glutamate => L-Glutamate + 2 H+ + Formate  (cytosol)
   Genes: COBRAProtein488

5. Phosphoribosylpyrophosphate synthetase, EC 2.7.6.1
   ATP + Alpha-D-Ribose 5-phosphate <=> H+ + AMP + 5-Phospho-alpha-D-ribose 1-diphosphate  (cytosol)
   Genes: COBRAProtein570

6. ATP phosphoribosyltransferase, EC 2.4.2.17
   ATP + 5-Phospho-alpha-D-ribose 1-diphosphate => Diphosphate + 1-(5-Phosphoribosyl)-ATP  (cytosol)
   Genes: COBRAProtein127

7. Phosphoribosyl-ATP pyrophosphatase, EC 3.6.1.31
   H2O + 1-(5-Phosphoribosyl)-ATP => H+ + Diphosphate + 1-(5-Phosphoribosyl)-AMP  (cytosol)
   Genes: COBRAProtein563 or COBRAProtein565

8. Phosphoribosyl-AMP cyclohydrolase, EC 3.5.4.19
   H2O + 1-(5-Phosphoribosyl)-AMP => 1-(5-Phosphoribosyl)-5-[(5-phosphoribosylamino)methylideneamino]imidazole-4-carboxamide  (cytosol)
   Genes: COBRAProtein563

9. 1-(5-phosphoribosyl)-5-[(5-phosphoribosylamino)methylideneamino)imidazole-4-carboxamide isomerase, EC 5.3.1.16
   1-(5-Phosphoribosyl)-5-[(5-phosphoribosylamino)methylideneamino]imidazole-4-carboxamide <=> 5-[(5-phospho-1-deoxyribulos-1-ylamino)methylideneamino]-1-(5-phosphoribosyl)imidazole-4-carboxamide  (cytosol)
   Genes: COBRAProtein569

10. Imidazole-glycerol-3-phosphate synthase, EC 4.1.3.-
   L-Glutamine + 5-[(5-phospho-1-deoxyribulos-1-ylamino)methylideneamino]-1-(5-phosphoribosyl)imidazole-4-carboxamide => L-Glutamate + H+ + 5-Amino-1-(5-Phospho-D-ribosyl)imidazole-4-carboxamide + D-erythro-1-(Imidazol-4-yl)glycerol 3-phosphate  (cytosol)
   Genes: COBRAProtein391 or COBRAProtein392 or (COBRAProtein391 and COBRAProtein392)

11. Imidazoleglycerol-phosphate dehydratase, EC 4.2.1.19
   D-erythro-1-(Imidazol-4-yl)glycerol 3-phosphate => H2O + 3-(Imidazol-4-yl)-2-oxopropyl phosphate  (cytosol)
   Genes: COBRAProtein393

Subsystem: Histidine metabolism